One subsystem of AGORA2 Edwardsiella tarda DT, a genome-scale metabolic model of Edwardsiella tarda DT, version 2.01: 13 reactions and 20 genes.

1. adenylsuccinate lyase, EC 4.3.2.2
   N6-(1,2-Dicarboxyethyl)-AMP <-> AMP + Fumarate  (cytosol)
   Genes: (ETDT_RS05215 or WP_035603252.1) or (WP_035603252.1 or ETDT_RS05215)

2. adenylosuccinate lyase, EC 4.3.2.2
   (S)-2-[5-Amino-1-(5-phospho-D-ribosyl)imidazole-4-carboxamido]succinate <-> 5-Amino-1-(5-Phospho-D-ribosyl)imidazole-4-carboxamide + Fumarate  (cytosol)
   Genes: (ETDT_RS05215 or WP_035603252.1) or (ETDT_RS05215 or WP_035603252.1)

3. Phosphoribosylaminoimidazolecarboxamide Formyltransferase, EC 2.1.2.3
   10-Formyltetrahydrofolate + 5-Amino-1-(5-Phospho-D-ribosyl)imidazole-4-carboxamide <-> 5-Formamido-1-(5-phospho-D-ribosyl)imidazole-4-carboxamide + 5,6,7,8-Tetrahydrofolate  (cytosol)
   Genes: ETDT_RS09440 and ETDT_RS09440

4. IMP Cyclohydrolase, EC 2.1.2.3, 3.5.4.10
   Water + IMP <-> 5-Formamido-1-(5-phospho-D-ribosyl)imidazole-4-carboxamide  (cytosol)
   Genes: ETDT_RS09440 and ETDT_RS09440

5. Glutamine Phosphoribosyldiphosphate Amidotransferase, EC 2.4.2.14
   L-glutamine + Water + 5-Phospho-alpha-D-ribose 1-diphosphate -> L-glutamate + Diphosphate + 5-Phospho-beta-D-ribosylamine  (cytosol)
   Genes: (ETDT_RS16530 or purF [WP_005288313.1]) or (WP_035603030.1 or ETDT_RS04520)

6. phosphoribosylglycinamide synthetase, EC 6.3.4.13
   ATP + Glycine + 5-Phospho-beta-D-ribosylamine -> ADP + N1-(5-Phospho-D-ribosyl)glycinamide + proton + hydrogenphosphate  (cytosol)
   Genes: WP_035604875.1 or ETDT_RS09435

7. phosphoribosylglycinamide formyltransferase, irreversible, EC 2.1.2.2
   10-Formyltetrahydrofolate + N1-(5-Phospho-D-ribosyl)glycinamide -> N2-Formyl-N1-(5-phospho-D-ribosyl)glycinamide + proton + 5,6,7,8-Tetrahydrofolate  (cytosol)
   Genes: (ETDT_RS13880 or WP_035606612.1) or (ETDT_RS13880 or WP_035606612.1)

8. Phosphoribosylformylglycinamidine Synthase, EC 6.3.5.3
   ATP + N2-Formyl-N1-(5-phospho-D-ribosyl)glycinamide + L-glutamine + Water -> ADP + 2-(Formamido)-N1-(5-phospho-D-ribosyl)acetamidine + L-glutamate + proton + hydrogenphosphate  (cytosol)
   Genes: ETDT_RS11400 and unknown gene and ETDT_RS11400

9. phosphoribosylaminoimidazole synthase, EC 6.3.3.1
   ATP + 2-(Formamido)-N1-(5-phospho-D-ribosyl)acetamidine -> ADP + 5-amino-1-(5-phospho-D-ribosyl)imidazole + 2 proton + hydrogenphosphate  (cytosol)
   Genes: (WP_035606609.1 or ETDT_RS13875) or (WP_035606609.1 or ETDT_RS13875)

10. Phosphoribosylaminoimidazole carboxylase, EC 4.1.1.21
   5-amino-1-(5-phospho-D-ribosyl)imidazole + ATP + Bicarbonate -> 5-amino-1-(5-phospho-D-ribosyl)imidazole-4-carboxylate + ADP + proton + hydrogenphosphate  (cytosol)
   Genes: ETDT_RS16335 and ETDT_RS16330

11. phosphoribosylaminoimidazolesuccinocarboxamide synthase, EC 6.3.2.6
   5-amino-1-(5-phospho-D-ribosyl)imidazole-4-carboxylate + L-aspartate + ATP -> (S)-2-[5-Amino-1-(5-phospho-D-ribosyl)imidazole-4-carboxamido]succinate + ADP + proton + hydrogenphosphate  (cytosol)
   Genes: ETDT_RS13820 or (ETDT_RS13875 or WP_035606609.1)

12. GAR transformylase-T, EC 2.1.2.-
   ATP + Formate + N1-(5-Phospho-D-ribosyl)glycinamide -> ADP + N2-Formyl-N1-(5-phospho-D-ribosyl)glycinamide + proton + hydrogenphosphate  (cytosol)
   Genes: ETDT_RS14490 or WP_035606828.1

13. Insosine Kinase, EC 2.7.1.73
   ATP + Inosine -> ADP + proton + IMP  (cytosol)
   Genes: ETDT_RS01265

Subsystem: Purine synthesis